One subsystem of EMBL GEMs Mycoplasma hominis ATCC 23114, a genome-scale metabolic model of Mycoplasma hominis ATCC 23114: 4 reactions and 1 gene.
The model file names no subsystems; reactions are grouped by the subsystem or pathway that their identifiers have in BiGG, VMH, KEGG or MetaCyc, so a group may be only a fragment of its pathway.

- L-Allo-threonine + NADP+ <=> L-2-Amino-3-oxobutanoate + H+ + NADPH in the cytosol. L-allo-threonine dehydrogenase (EC 1.1.1.381), no gene assigned.
- H2O + N-Succinyl-LL-2,6-diaminoheptanedioate => LL-2,6-Diaminoheptanedioate + Succinate in the cytosol. Succinyl-diaminopimelate desuccinylase (EC 3.5.1.18), encoded by WP_012855779.1.
- 2-Oxoglutarate + N-Succinyl-LL-2,6-diaminoheptanedioate <=> L-Glutamate + N-Succinyl-2-L-amino-6-oxoheptanedioate in the cytosol. Succinyldiaminopimelate transaminase (EC 2.6.1.17), no gene assigned.
- H2O + Succinyl-CoA + 2,3,4,5-Tetrahydrodipicolinate => CoA + N-Succinyl-2-L-amino-6-oxoheptanedioate in the cytosol. Tetrahydrodipicolinate succinylase (EC 2.3.1.117), no gene assigned.

Subsystem: Threonine and Lysine Metabolism